A KEGG organism pathway
Organism: Bifidobacterium catenulatum DSM 16992 = JCM 1194 = LMG 11043 (Prokaryotes > Bacteria > Actinomycetota > Bifidobacterium)
Derived from the reference map by orthology, which does not show that the pathway is active here.

Reaction sequence 1 (genes listed for only part of it):
1) Pyruvate => (R)-2-Methylmalate. Reaction R07399. No gene is listed for this step.
2) (R)-2-Methylmalate <=> 2-Methylmaleate. (R)-2-Methylmalate <=> 2-Methylmaleate + H2O (R03896, EC 4.2.1.35). Catalysed by 3-isopropylmalate/(R)-2-methylmalate dehydratase large subunit: BBCT_0161; 3-isopropylmalate/(R)-2-methylmalate dehydratase small subunit: BBCT_0162.
3) 2-Methylmaleate <=> D-erythro-3-Methylmalate. 2-Methylmaleate + H2O <=> D-erythro-3-Methylmalate (R03898, EC 4.2.1.35). Catalysed by 3-isopropylmalate/(R)-2-methylmalate dehydratase large subunit: BBCT_0161; 3-isopropylmalate/(R)-2-methylmalate dehydratase small subunit: BBCT_0162.
4) D-erythro-3-Methylmalate <=> 2-Oxobutanoate. 2-Oxobutanoate + CO2 + NADH + H+ <=> D-erythro-3-Methylmalate + NAD+ (R00994, EC 1.1.1.85). Catalysed by 3-isopropylmalate dehydrogenase: BBCT_1370.

Further reactions:
Pyruvate => (S)-2-Acetolactate. (S)-2-Acetolactate + CO2 <=> 2 Pyruvate (R00226, EC 2.2.1.6). Catalysed by acetolactate synthase I/II/III large subunit: BBCT_0198; acetolactate synthase I/III small subunit: BBCT_0197.
Itaconate <=> Itaconyl-CoA. ATP + Itaconate + CoA <=> ADP + Orthophosphate + Itaconyl-CoA (R02404, EC 6.2.1.5). Catalysed by succinyl-CoA synthetase alpha subunit: BBCT_0965; succinyl-CoA synthetase beta subunit: BBCT_0966.

Compounds on the reference map, across all species:
Pyruvate; Acetyl-CoA; L-Glutamate; 2-Oxoglutarate; Acetate; Glyoxylate; Propanoyl-CoA; 2-Oxobutanoate; cis-Aconitate; Itaconate; Itaconyl-CoA; 4-Methylene-L-glutamate; (R)-Acetoin; (3S)-Citramalyl-CoA; 4-Methylene-L-glutamine; Mesaconate; 2-Methylmaleate; trans-Aconitate; (R)-2-Methylmalate; (S)-2-Methylmalate; 2-Hydroxyglutarate; Propanoyl phosphate; L-threo-3-Methylaspartate; (S)-2-Acetolactate; L-erythro-3-Methylmalyl-CoA; 2-Methylfumaryl-CoA; L-threo-3-Methylmalate; Methyloxaloacetate; D-threo-3-Methylmalate; D-erythro-3-Methylmalate; Parapyruvate; 4-Hydroxy-4-methylglutamate; 4-Methylene-2-oxoglutarate; 4-Methyl-L-glutamate; 2-Hydroxyparaconate

This pathway is C5-Branched dibasic acid metabolism - Bifidobacterium catenulatum DSM 16992 = JCM 1194 = LMG 11043.
KEGG pathway bcat00660
Class: Metabolism > Carbohydrate metabolism

Related pathways:
Glycolysis / Gluconeogenesis; Citrate cycle (TCA cycle); Alanine, aspartate and glutamate metabolism; Valine, leucine and isoleucine biosynthesis; Pyruvate metabolism; Propanoate metabolism; Nicotinate and nicotinamide metabolism
